Glycerophospholipid metabolism in Lysinibacillus sphaericus OT4b 31 (part 2 of 2)
Subsystem of AGORA2 Lysinibacillus sphaericus OT4b 31, a genome-scale metabolic model of Lysinibacillus sphaericus OT4b 31, version 2.01. It holds 196 reactions and 66 genes.
Reactions are grouped by the subsystem they have in other AGORA2 strains.

100. isotetradecanoyl-phosphatidate cytidylyltransferase, EC 2.7.7.41
   CTP + H+ + 1,2-diisotetradecanoyl-sn-glycerol 3-phosphate (12-methyl-tridecanoyl, iso-C14) → CDP-1,2-diisotetradecanoylglycerol (12-methyl-tridecanoyl, iso-C14) + Diphosphate  (cytoplasm)
   Genes: H131_RS07430 or WP_010858476.1

101. isotetradecanoyl-CDPdiacylglycerolsn-glycerol-3-phosphate 3-phosphatidyltransferase, EC 2.7.8.5
   CDP-1,2-diisotetradecanoylglycerol (12-methyl-tridecanoyl, iso-C14) + Glycerol 3-phosphate → CMP + H+ + Phosphatidylglycerophosphate (12-methyltridecanoyl, iso-C14)  (cytoplasm)
   Genes: H131_RS07645 or WP_010858520.1

102. isotetradecanoyl-Phosphatidylglycerophosphate phosphohydrolase, EC 3.1.3.27
   H2O + Phosphatidylglycerophosphate (12-methyltridecanoyl, iso-C14) → Phosphatidylglycerol (12-methyltridecanoyl, iso-C14) + phosphate  (cytoplasm)
   Genes: WP_010858129.1 or WP_010860366.1

103. isotetradecanoyl-CDPdiacylglycerol-serine O-phosphatidyltransferase, EC 2.7.8.8
   CDP-1,2-diisotetradecanoylglycerol (12-methyl-tridecanoyl, iso-C14) + L-serine → CMP + H+ + Phosphatidylserine (12-methyl-tridecanoyl, iso-C14)  (cytoplasm)
   Genes: H131_RS14660 or WP_051112205.1

104. isotetradecanoyl-phosphatidylserine decarboxylase, EC 4.1.1.65
   H+ + Phosphatidylserine (12-methyl-tridecanoyl, iso-C14) → CO2 + Phosphatidylethanolamine (12-methyl-tridecanoyl, iso-C14)  (cytoplasm)
   Genes: WP_010859959.1 or H131_RS14655

105. isopentadecanoyl-glycerol-3-phosphate O-acyltransferase, EC 2.3.1.15
   Glycerol 3-phosphate + H+ + fa3coa,Iso-C15:0 CoA Isopentadecanoyl-CoA → 1-isopentadecanoyl-sn-glycerol 3-phosphate (13-methyl-tetradecanoyl, iso-C15) + CoA  (cytoplasm)
   Genes: (H131_RS11840 or H131_RS03955 or H131_RS08960) and H131_RS07090

106. isopentadecanoyl-1-acylglycerol-3-phosphate O-acyltransferase, EC 2.3.1.51
   1-isopentadecanoyl-sn-glycerol 3-phosphate (13-methyl-tetradecanoyl, iso-C15) + fa3coa,Iso-C15:0 CoA Isopentadecanoyl-CoA → CoA + H+ + 1,2-diisopentadecanoyl-sn-glycerol 3-phosphate (13-methyl-tetradecanoyl, iso-C15)  (cytoplasm)
   Genes: WP_010859658.1 or H131_RS17195

107. isopentadecanoyl-phosphatidate cytidylyltransferase, EC 2.7.7.41
   CTP + H+ + 1,2-diisopentadecanoyl-sn-glycerol 3-phosphate (13-methyl-tetradecanoyl, iso-C15) → CDP-1,2-diisopentadecanoylglycerol (13-methyl-tetradecanoyl, iso-C15) + Diphosphate  (cytoplasm)
   Genes: H131_RS07430 or WP_010858476.1

108. isopentadecanoyl-CDPdiacylglycerolsn-glycerol-3-phosphate 3-phosphatidyltransferase, EC 2.7.8.5
   CDP-1,2-diisopentadecanoylglycerol (13-methyl-tetradecanoyl, iso-C15) + Glycerol 3-phosphate → CMP + H+ + Phosphatidylglycerophosphate (13-methyltetradecanoyl, iso-C15)  (cytoplasm)
   Genes: WP_010858520.1 or H131_RS07645

109. isopentadecanoyl-Phosphatidylglycerophosphate phosphohydrolase, EC 3.1.3.27
   H2O + Phosphatidylglycerophosphate (13-methyltetradecanoyl, iso-C15) → Phosphatidylglycerol (13-methyltetradecanoyl, iso-C15) + phosphate  (cytoplasm)
   Genes: WP_010858129.1 or WP_010860366.1

110. isopentadecanoyl-CDPdiacylglycerol-serine O-phosphatidyltransferase, EC 2.7.8.8
   CDP-1,2-diisopentadecanoylglycerol (13-methyl-tetradecanoyl, iso-C15) + L-serine → CMP + H+ + Phosphatidylserine (13-methyl-tetradecanoyl, iso-C15)  (cytoplasm)
   Genes: H131_RS14660 or WP_051112205.1

111. isopentadecanoyl-phosphatidylserine decarboxylase, EC 4.1.1.65
   H+ + Phosphatidylserine (13-methyl-tetradecanoyl, iso-C15) → CO2 + Phosphatidylethanolamine (13-methyl-tetradecanoyl, iso-C15)  (cytoplasm)
   Genes: H131_RS14655 or WP_010859959.1

112. isohexadecanoyl-glycerol-3-phosphate O-acyltransferase, EC 2.3.1.15
   Glycerol 3-phosphate + H+ + fa6coa,Iso-C16:0 CoA Isohexadecanoyl-CoA → 1-isohexadecanoyl-sn-glycerol 3-phosphate (14-methyl-pentadecanoyl, iso-C16) + CoA  (cytoplasm)
   Genes: (H131_RS08960 or H131_RS03955 or H131_RS11840) and H131_RS07090

113. isohexadecanoyl-1-acylglycerol-3-phosphate O-acyltransferase, EC 2.3.1.51
   1-isohexadecanoyl-sn-glycerol 3-phosphate (14-methyl-pentadecanoyl, iso-C16) + fa6coa,Iso-C16:0 CoA Isohexadecanoyl-CoA → CoA + H+ + 1,2-diisohexadecanoyl-sn-glycerol 3-phosphate (14-methyl-pentadecanoyl, iso-C16)  (cytoplasm)
   Genes: WP_010859658.1 or H131_RS17195

114. isohexadecanoyl-phosphatidate cytidylyltransferase, EC 2.7.7.41
   CTP + H+ + 1,2-diisohexadecanoyl-sn-glycerol 3-phosphate (14-methyl-pentadecanoyl, iso-C16) → CDP-1,2-diisohexadecanoylglycerol (14-methyl-pentadecanoyl, iso-C16) + Diphosphate  (cytoplasm)
   Genes: H131_RS07430 or WP_010858476.1

115. isohexadecanoyl-CDPdiacylglycerolsn-glycerol-3-phosphate 3-phosphatidyltransferase, EC 2.7.8.5
   CDP-1,2-diisohexadecanoylglycerol (14-methyl-pentadecanoyl, iso-C16) + Glycerol 3-phosphate → CMP + H+ + Phosphatidylglycerophosphate (14-methylpentadecanoyl, iso-C16)  (cytoplasm)
   Genes: WP_010858520.1 or H131_RS07645

116. isohexadecanoyl-Phosphatidylglycerophosphate phosphohydrolase, EC 3.1.3.27
   H2O + Phosphatidylglycerophosphate (14-methylpentadecanoyl, iso-C16) → Phosphatidylglycerol (14-methylpentadecanoyl, iso-C16) + phosphate  (cytoplasm)
   Genes: WP_010858129.1 or WP_010860366.1

117. isohexadecanoyl-CDPdiacylglycerol-serine O-phosphatidyltransferase, EC 2.7.8.8
   CDP-1,2-diisohexadecanoylglycerol (14-methyl-pentadecanoyl, iso-C16) + L-serine → CMP + H+ + Phosphatidylserine (14-methyl-pentadecanoyl, iso-C16)  (cytoplasm)
   Genes: H131_RS14660 or WP_051112205.1

118. isohexadecanoyl-phosphatidylserine decarboxylase, EC 4.1.1.65
   H+ + Phosphatidylserine (14-methyl-pentadecanoyl, iso-C16) → CO2 + Phosphatidylethanolamine (14-methyl-pentadecanoyl, iso-C16)  (cytoplasm)
   Genes: H131_RS14655 or WP_010859959.1

119. isoheptadecanoyl-glycerol-3-phosphate O-acyltransferase, EC 2.3.1.15
   Glycerol 3-phosphate + fa11coa, Iso-C17:0 CoA Isoheptadecanoyl-CoA → 1-isoheptadecanoyl-sn-glycerol 3-phosphate (15-methyl-hexadecanoyl, iso-C17) + CoA  (cytoplasm)
   Genes: H131_RS07090 and (H131_RS08960 or H131_RS11840 or H131_RS03955)

120. isoheptadecanoyl-1-acylglycerol-3-phosphate O-acyltransferase, EC 2.3.1.51
   1-isoheptadecanoyl-sn-glycerol 3-phosphate (15-methyl-hexadecanoyl, iso-C17) + fa11coa, Iso-C17:0 CoA Isoheptadecanoyl-CoA → CoA + 1,2-diisoheptadecanoyl-sn-glycerol 3-phosphate (15-methyl-hexadecanoyl, iso-C17)  (cytoplasm)
   Genes: WP_010859658.1 or H131_RS17195

121. isoheptadecanoyl-phosphatidate cytidylyltransferase, EC 2.7.7.41
   CTP + H+ + 1,2-diisoheptadecanoyl-sn-glycerol 3-phosphate (15-methyl-hexadecanoyl, iso-C17) → CDP-1,2-diisoheptadecanoylglycerol (15-methyl-hexadecanoyl, iso-C17) + Diphosphate  (cytoplasm)
   Genes: WP_010858476.1 or H131_RS07430

122. isoheptadecanoyl-CDPdiacylglycerolsn-glycerol-3-phosphate 3-phosphatidyltransferase, EC 2.7.8.5
   CDP-1,2-diisoheptadecanoylglycerol (15-methyl-hexadecanoyl, iso-C17) + Glycerol 3-phosphate → CMP + H+ + Phosphatidylglycerophosphate (15-methyl-hexadecanoyl, iso-C17)  (cytoplasm)
   Genes: WP_010858520.1 or H131_RS07645

123. isoheptadecanoyl-Phosphatidylglycerophosphate phosphohydrolase, EC 3.1.3.27
   H2O + Phosphatidylglycerophosphate (15-methyl-hexadecanoyl, iso-C17) → Phosphatidylglycerol (15-methyl-hexadecanoyl, iso-C17) + phosphate  (cytoplasm)
   Genes: WP_010858129.1 or WP_010860366.1

124. isoheptadecanoyl-CDPdiacylglycerol-serine O-phosphatidyltransferase, EC 2.7.8.8
   CDP-1,2-diisoheptadecanoylglycerol (15-methyl-hexadecanoyl, iso-C17) + L-serine → CMP + H+ + Phosphatidylserine (15-methyl-hexadecanoyl, iso-C17)  (cytoplasm)
   Genes: WP_051112205.1 or H131_RS14660

125. isoheptadecanoyl-phosphatidylserine decarboxylase, EC 4.1.1.65
   H+ + Phosphatidylserine (15-methyl-hexadecanoyl, iso-C17) → CO2 + Phosphatidylethanolamine (15-methyl-hexadecanoyl, iso-C17)  (cytoplasm)
   Genes: WP_010859959.1 or H131_RS14655

126. isoheptadecanoyl-phosphatidic acid phosphatase, EC 3.1.3.4
   H2O + 1,2-diisoheptadecanoyl-sn-glycerol 3-phosphate (15-methyl-hexadecanoyl, iso-C17) → 1,2-Diisoheptadecanoyl-sn-glycerol + phosphate  (cytoplasm)

127. isoheptadecanoyl-Diacylglycerol kinase, EC 2.7.1.107
   1,2-Diisoheptadecanoyl-sn-glycerol + ATP → ADP + H+ + 1,2-diisoheptadecanoyl-sn-glycerol 3-phosphate (15-methyl-hexadecanoyl, iso-C17)  (cytoplasm)
   Genes: H131_RS14405 or WP_010859910.1 or WP_010857157.1

128. glycerol-3-phosphate cytidylyltransferase, EC 2.7.7.39
   CTP + Glycerol 3-phosphate + H+ → CDPglycerol + Diphosphate  (cytoplasm)

129. Glycerol-3-Phosphate Dehydrogenase (NAD), EC 1.1.1.94
   Glycerol 3-phosphate + NAD+ ⇌ Dihydroxyacetone phosphate + H+ + NADH  (cytoplasm)
   Genes: H131_RS09015 or H131_RS09015

130. Alkaline Phosphatase, EC 3.1.3.1
   Dihydroxyacetone phosphate + H2O → glycerone + phosphate  (cytoplasm)
   Genes: H131_RS02190 or WP_010857411.1

131. Acyl-CoA:glycerone-phosphate O-acyltransferase
   Acyl coenzyme A + Dihydroxyacetone phosphate ⇌ 1-acylglycerone 3-phosphate(2-) + CoA + H+  (cytoplasm)
   Genes: H131_RS11870 or WP_010859382.1

132. glycerol-3-phosphate dehydrogenase (NADP), EC 1.1.1.94
   Glycerol 3-phosphate + NADP+ → Dihydroxyacetone phosphate + H+ + NADPH  (cytoplasm)
   Genes: H131_RS09015 or H131_RS09015

133. glycerol-3-phosphate dehydrogenase (ubiquinone-8), EC 1.1.99.5
   Glycerol 3-phosphate + Ubiquinone-8 → Dihydroxyacetone phosphate + Ubiquinol-8  (cytoplasm)
   Genes: WP_010858797.1

134. glycerol-3-phosphate dehydrogenase (menaquinone-8), EC 1.1.99.5
   Glycerol 3-phosphate + Menaquinone 8 → Dihydroxyacetone phosphate + Menaquinol 8  (cytoplasm)
   Genes: WP_010858557.1 or H131_RS07830 or H131_RS05910 or WP_010858171.1

135. glycerol-3-phosphate dehydrogenase (demethylmenaquinone-8), EC 1.1.99.5
   2-Demethylmenaquinone 8 + Glycerol 3-phosphate → 2-Demethylmenaquinol 8 + Dihydroxyacetone phosphate  (cytoplasm)
   Genes: WP_010858171.1 or WP_010858557.1 or H131_RS05910 or H131_RS07830

136. glycerol 3 phosphate dehydrogenase FAD irreversible
   FAD + Glycerol 3-phosphate → Dihydroxyacetone phosphate + FADH2  (cytoplasm)
   Genes: WP_010858171.1 or H131_RS05910 or H131_RS07830 or WP_010858557.1 or WP_010858797.1

137. Phosphatidylserine syntase (n-C14:0), EC 2.7.8.8
   CDP-1,2-ditetradecanoylglycerol + L-serine → CMP + H+ + phosphatidylserine (ditetradecanoyl, n-C14:0)  (cytoplasm)
   Genes: WP_051112205.1 or H131_RS14660

138. Phosphatidylserine decarboxylase (n-C14:0), EC 4.1.1.65
   H+ + phosphatidylserine (ditetradecanoyl, n-C14:0) → CO2 + phosphatidylethanolamine (ditetradecanoyl, n-C14:0)  (cytoplasm)
   Genes: WP_010859959.1 or H131_RS14655

139. N-Acyl-L-amino-acid amidohydrolase
   N-Acyl-L-amino acid + H2O ⇌ R total + H+ + L-2-Amino acid  (cytoplasm)
   Genes: WP_010860277.1 or WP_010859097.1

140. 6-carboxyhexanoate-CoA ligase, EC 6.2.1.14
   ATP + CoA + Pimelate → AMP + Pimeloyl-CoA + Diphosphate  (cytoplasm)

141. CTP:D-fructose-6-phosphate 1-phosphotransferase
   CTP + D-Fructose 6-phosphate ⇌ CDP + D-Fructose 1,6-bisphosphate + H+  (cytoplasm)
   Genes: H131_RS00070 or H131_RS00075

142. diacylglycerol kinase (n-C12:0), EC 2.7.1.107
   1,2-Diacyl-sn-glycerol (didodecanoyl, n-C12:0) + ATP → ADP + H+ + 1,2-didodecanoyl-sn-glycerol 3-phosphate  (cytoplasm)
   Genes: WP_010857157.1 or H131_RS14405 or WP_010859910.1

143. diacylglycerol kinase (n-C14:0), EC 2.7.1.107
   1,2-Diacyl-sn-glycerol (ditetradecanoyl, n-C14:0) + ATP → ADP + H+ + 1,2-ditetradecanoyl-sn-glycerol 3-phosphate  (cytoplasm)
   Genes: WP_010857157.1 or H131_RS14405 or WP_010859910.1

144. diacylglycerol kinase (n-C14:1), EC 2.7.1.107
   1,2-Diacyl-sn-glycerol (ditetradec-7-enoyl, n-C14:1) + ATP → ADP + H+ + 1,2-ditetradec-7-enoyl-sn-glycerol 3-phosphate  (cytoplasm)
   Genes: WP_010857157.1 or H131_RS14405 or WP_010859910.1

145. diacylglycerol kinase (n-C16:0), EC 2.7.1.107
   1,2-Diacyl-sn-glycerol (dihexadecanoyl, n-C16:0) + ATP → ADP + H+ + 1,2-dihexadecanoyl-sn-glycerol 3-phosphate  (cytoplasm)
   Genes: WP_010857157.1 or H131_RS14405 or WP_010859910.1

146. diacylglycerol kinase (n-C16:1), EC 2.7.1.107
   1,2-Diacyl-sn-glycerol (dihexadec-9-enoyl, n-C16:1) + ATP → ADP + H+ + 1,2-dihexadec-9-enoyl-sn-glycerol 3-phosphate  (cytoplasm)
   Genes: H131_RS14405 or WP_010859910.1 or WP_010857157.1

147. diacylglycerol kinase (n-C18:0), EC 2.7.1.107
   1,2-Diacyl-sn-glycerol (dioctadecanoyl, n-C18:0) + ATP → ADP + H+ + 1,2-dioctadecanoyl-sn-glycerol 3-phosphate  (cytoplasm)
   Genes: WP_010857157.1 or WP_010859910.1 or H131_RS14405

148. diacylglycerol kinase (n-C18:1), EC 2.7.1.107
   1,2-Diacyl-sn-glycerol (dioctadec-11-enoyl, n-C18:1) + ATP → ADP + H+ + 1,2-dioctadec-11-enoyl-sn-glycerol 3-phosphate  (cytoplasm)
   Genes: H131_RS14405 or WP_010859910.1 or WP_010857157.1

149. Ethanolamine-Phosphate Cytidylyltransferase, EC 2.7.7.14
   (2-Aminoethyl)phosphonate + CTP + H+ → CMP-2-aminoethylphosphonate + Diphosphate  (cytoplasm)
   Genes: H131_RS14630

150. Glycerophosphodiester Phosphodiesterase (Glycerophosphocholine), EC 3.1.4.2, 3.1.4.46
   sn-Glycero-3-phosphocholine + H2O → Choline + Glycerol 3-phosphate + H+  (cytoplasm)
   Genes: H131_RS13545 or H131_RS04090 or WP_010861089.1 or WP_010859734.1 or WP_010858310.1 or H131_RS20720 or H131_RS06590

151. Choline dehydrogenase (NADP)
   Choline + NADP+ ⇌ betaine aldehyde + H+ + NADPH  (cytoplasm)
   Genes: WP_036130655.1 or H131_RS03550 or WP_010861152.1 or H131_RS06105 or WP_010858211.1 or H131_RS16160

152. anteisopentadecanoyl-Diacylglycerol kinase, EC 2.7.1.107
   1,2-Dianteisopentadecanoyl-sn-glycerol + ATP → ADP + H+ + 1,2-dianteisopentadecanoyl-sn-glycerol 3-phosphate (12-methyl-tetradecanoyl, anteiso-C15)  (cytoplasm)
   Genes: H131_RS14405 or WP_010859910.1 or WP_010857157.1

153. isohexadecanoyl-Diacylglycerol kinase, EC 2.7.1.107
   1,2-Diisohexadecanoyl-sn-glycerol + ATP → ADP + H+ + 1,2-diisohexadecanoyl-sn-glycerol 3-phosphate (14-methyl-pentadecanoyl, iso-C16)  (cytoplasm)
   Genes: WP_010859910.1 or H131_RS14405 or WP_010857157.1

154. isopentadecanoyl-Diacylglycerol kinase, EC 2.7.1.107
   1,2-Diisopentadecanoyl-sn-glycerol + ATP → ADP + H+ + 1,2-diisopentadecanoyl-sn-glycerol 3-phosphate (13-methyl-tetradecanoyl, iso-C15)  (cytoplasm)
   Genes: WP_010857157.1 or WP_010859910.1 or H131_RS14405

155. isotetradecanoyl-Diacylglycerol kinase, EC 2.7.1.107
   1,2-Diisotetradecanoyl-sn-glycerol + ATP → ADP + H+ + 1,2-diisotetradecanoyl-sn-glycerol 3-phosphate (12-methyl-tridecanoyl, iso-C14)  (cytoplasm)
   Genes: H131_RS14405 or WP_010859910.1 or WP_010857157.1

156. Lysolecithin 2,3-acylmutase
   2-Acyl-Sn-Glycero-3-Phosphocholine ⇌ lysophosphatidylcholine  (cytoplasm)
   Genes: H131_RS18025 or WP_010860571.1

157. Lysophospholipase L1 (2-acylglycerophosphoethanolamine, n-C12:0), EC 3.1.1.5
   1-Acyl-sn-glycero-3-phosphoethanolamine (n-C12:0) + H2O → laurate + sn-Glycero-3-phosphoethanolamine + H+  (cytoplasm)
   Genes: H131_RS07835 or WP_010860268.1 or H131_RS16455

158. Glycerophosphodiester phosphodiesterase (Glycerophosphoethanolamine), EC 3.1.4.46
   sn-Glycero-3-phosphoethanolamine + H2O → Ethanolamine + Glycerol 3-phosphate + H+  (cytoplasm)
   Genes: H131_RS04090 or WP_010861089.1 or H131_RS13545 or H131_RS06590 or WP_010859734.1 or WP_010858310.1 or H131_RS20720

159. Lysophospholipase L1 (2-acylglycerophosphoethanolamine, n-C14:0), EC 3.1.1.5
   1-Acyl-sn-glycero-3-phosphoethanolamine (n-C14:0) + H2O → sn-Glycero-3-phosphoethanolamine + H+ + tetradecanoate (n-C14:0)  (cytoplasm)
   Genes: WP_010860268.1 or H131_RS16455 or H131_RS07835

160. Lysophospholipase L1 (2-acylglycerophosphoethanolamine, n-C14:1), EC 3.1.1.5
   1-Acyl-sn-glycero-3-phosphoethanolamine (n-C14:1) + H2O → sn-Glycero-3-phosphoethanolamine + H+ + tetradecenoate (n-C14:1)  (cytoplasm)
   Genes: WP_010860268.1 or H131_RS16455 or H131_RS07835

161. Lysophospholipase L1 (2-acylglycerophosphoethanolamine, n-C16:0), EC 3.1.1.5
   1-Acyl-sn-glycero-3-phosphoethanolamine (n-C16:0) + H2O → sn-Glycero-3-phosphoethanolamine + H+ + Hexadecanoate (n-C16:0)  (cytoplasm)
   Genes: H131_RS07835 or H131_RS16455 or WP_010860268.1

162. Lysophospholipase L1 (2-acylglycerophosphoethanolamine, n-C16:1), EC 3.1.1.5
   1-Acyl-sn-glycero-3-phosphoethanolamine (n-C16:1) + H2O → sn-Glycero-3-phosphoethanolamine + H+ + Hexadecenoate (n-C16:1)  (cytoplasm)
   Genes: H131_RS07835 or WP_010860268.1 or H131_RS16455

163. Lysophospholipase L1 (2-acylglycerophosphoethanolamine, n-C18:0), EC 3.1.1.5
   1-Acyl-sn-glycero-3-phosphoethanolamine (n-C18:0) + H2O → sn-Glycero-3-phosphoethanolamine + H+ + octadecanoate (n-C18:0)  (cytoplasm)
   Genes: H131_RS07835 or H131_RS16455 or WP_010860268.1

164. Lysophospholipase L1 (2-acylglycerophosphoethanolamine, n-C18:1), EC 3.1.1.5
   1-Acyl-sn-glycero-3-phosphoethanolamine (n-C18:1) + H2O → sn-Glycero-3-phosphoethanolamine + H+ + octadecenoate (n-C18:1)  (cytoplasm)
   Genes: H131_RS16455 or WP_010860268.1 or H131_RS07835

165. Lysophospholipase L1 (2-acylglycerophosphoglycerol, n-C12:0), EC 3.1.1.5
   1-Acyl-sn-glycero-3-phosphoglycerol (n-C12:0) + H2O → laurate + Glycerophosphoglycerol + H+  (cytoplasm)
   Genes: H131_RS07835 or H131_RS16455 or WP_010860268.1

166. Glycerophosphodiester phosphodiesterase (Glycerophosphoglycerol), EC 3.1.4.46
   Glycerophosphoglycerol + H2O → Glycerol 3-phosphate + Glycerol + H+  (cytoplasm)
   Genes: H131_RS20720 or WP_010859734.1 or WP_010858310.1 or H131_RS06590 or H131_RS13545 or H131_RS04090 or WP_010861089.1

167. Lysophospholipase L1 (2-acylglycerophosphoglycerol, n-C14:0), EC 3.1.1.5
   1-Acyl-sn-glycero-3-phosphoglycerol (n-C14:0) + H2O → Glycerophosphoglycerol + H+ + tetradecanoate (n-C14:0)  (cytoplasm)
   Genes: H131_RS07835 or WP_010860268.1 or H131_RS16455

168. Lysophospholipase L1 (2-acylglycerophosphoglycerol, n-C14:1), EC 3.1.1.5
   1-Acyl-sn-glycero-3-phosphoglycerol (n-C14:1) + H2O → Glycerophosphoglycerol + H+ + tetradecenoate (n-C14:1)  (cytoplasm)
   Genes: H131_RS16455 or WP_010860268.1 or H131_RS07835

169. Lysophospholipase L1 (2-acylglycerophosphoglycerol, n-C16:0), EC 3.1.1.5
   1-Acyl-sn-glycero-3-phosphoglycerol (n-C16:0) + H2O → Glycerophosphoglycerol + H+ + Hexadecanoate (n-C16:0)  (cytoplasm)
   Genes: H131_RS07835 or H131_RS16455 or WP_010860268.1

170. Lysophospholipase L1 (2-acylglycerophosphoglycerol, n-C16:1), EC 3.1.1.5
   1-Acyl-sn-glycero-3-phosphoglycerol (n-C16:1) + H2O → Glycerophosphoglycerol + H+ + Hexadecenoate (n-C16:1)  (cytoplasm)
   Genes: H131_RS07835 or WP_010860268.1 or H131_RS16455

171. Lysophospholipase L1 (2-acylglycerophosphoglycerol, n-C18:0), EC 3.1.1.5
   1-Acyl-sn-glycero-3-phosphoglycerol (n-C18:0) + H2O → Glycerophosphoglycerol + H+ + octadecanoate (n-C18:0)  (cytoplasm)
   Genes: H131_RS16455 or WP_010860268.1 or H131_RS07835

172. Lysophospholipase L1 (2-acylglycerophosphoglycerol, n-C18:1), EC 3.1.1.5
   1-Acyl-sn-glycero-3-phosphoglycerol (n-C18:1) + H2O → Glycerophosphoglycerol + H+ + octadecenoate (n-C18:1)  (cytoplasm)
   Genes: H131_RS07835 or H131_RS16455 or WP_010860268.1

173. Lysophospholipase L2 (2-acylglycerophosphotidate, n-C12:0), EC 3.1.1.5
   2-dodecanoyl-sn-glycerol 3-phosphate + H2O → laurate + Glycerol 3-phosphate + 2 H+  (cytoplasm)
   Genes: H131_RS07835 or WP_010860268.1 or H131_RS16455

174. Lysophospholipase L2 (2-acylglycerophosphotidate, n-C14:0), EC 3.1.1.5
   2-tetradecanoyl-sn-glycerol 3-phosphate + H2O → Glycerol 3-phosphate + 2 H+ + tetradecanoate (n-C14:0)  (cytoplasm)
   Genes: H131_RS16455 or WP_010860268.1 or H131_RS07835

175. Lysophospholipase L2 (2-acylglycerophosphotidate, n-C14:1), EC 3.1.1.5
   2-tetradec-7-enoyl-sn-glycerol 3-phosphate + H2O → Glycerol 3-phosphate + 2 H+ + tetradecenoate (n-C14:1)  (cytoplasm)
   Genes: H131_RS07835 or WP_010860268.1 or H131_RS16455

176. Lysophospholipase L2 (2-acylglycerophosphotidate, n-C16:0), EC 3.1.1.5
   2-hexadecanoyl-sn-glycerol 3-phosphate + H2O → Glycerol 3-phosphate + 2 H+ + Hexadecanoate (n-C16:0)  (cytoplasm)
   Genes: H131_RS16455 or WP_010860268.1 or H131_RS07835

177. Lysophospholipase L2 (2-acylglycerophosphotidate, n-C16:1), EC 3.1.1.5
   2-hexadec-9-enoyl-sn-glycerol 3-phosphate + H2O → Glycerol 3-phosphate + 2 H+ + Hexadecenoate (n-C16:1)  (cytoplasm)
   Genes: H131_RS07835 or WP_010860268.1 or H131_RS16455

178. Lysophospholipase L2 (2-acylglycerophosphotidate, n-C18:0), EC 3.1.1.5
   2-octadecanoyl-sn-glycerol 3-phosphate + H2O → Glycerol 3-phosphate + 2 H+ + octadecanoate (n-C18:0)  (cytoplasm)
   Genes: H131_RS16455 or WP_010860268.1 or H131_RS07835

179. Lysophospholipase L2 (2-acylglycerophosphotidate, n-C18:1), EC 3.1.1.5
   2-octadec-11-enoyl-sn-glycerol 3-phosphate + H2O → Glycerol 3-phosphate + 2 H+ + octadecenoate (n-C18:1)  (cytoplasm)
   Genes: H131_RS16455 or WP_010860268.1 or H131_RS07835

180. Lysophospholipase L2 (2-acylglycerophosphoethanolamine, n-C12:0), EC 3.1.1.5
   2-Acyl-sn-glycero-3-phosphoethanolamine (n-C12:0) + H2O → laurate + sn-Glycero-3-phosphoethanolamine + H+  (cytoplasm)
   Genes: WP_010860268.1 or H131_RS16455 or H131_RS07835

181. Lysophospholipase L2 (2-acylglycerophosphoethanolamine, n-C14:0), EC 3.1.1.5
   2-Acyl-sn-glycero-3-phosphoethanolamine (n-C14:0) + H2O → sn-Glycero-3-phosphoethanolamine + H+ + tetradecanoate (n-C14:0)  (cytoplasm)
   Genes: H131_RS16455 or WP_010860268.1 or H131_RS07835

182. Lysophospholipase L2 (2-acylglycerophosphoethanolamine, n-C14:1), EC 3.1.1.5
   2-Acyl-sn-glycero-3-phosphoethanolamine (n-C14:1) + H2O → sn-Glycero-3-phosphoethanolamine + H+ + tetradecenoate (n-C14:1)  (cytoplasm)
   Genes: H131_RS07835 or H131_RS16455 or WP_010860268.1

183. Lysophospholipase L2 (2-acylglycerophosphoethanolamine, n-C16:0), EC 3.1.1.5
   2-Acyl-sn-glycero-3-phosphoethanolamine (n-C16:0) + H2O → sn-Glycero-3-phosphoethanolamine + H+ + Hexadecanoate (n-C16:0)  (cytoplasm)
   Genes: H131_RS16455 or WP_010860268.1 or H131_RS07835

184. Lysophospholipase L2 (2-acylglycerophosphoethanolamine, n-C16:1), EC 3.1.1.5
   2-Acyl-sn-glycero-3-phosphoethanolamine (n-C16:1) + H2O → sn-Glycero-3-phosphoethanolamine + H+ + Hexadecenoate (n-C16:1)  (cytoplasm)
   Genes: WP_010860268.1 or H131_RS16455 or H131_RS07835

185. Lysophospholipase L2 (2-acylglycerophosphoethanolamine, n-C18:0), EC 3.1.1.5
   2-Acyl-sn-glycero-3-phosphoethanolamine (n-C18:0) + H2O → sn-Glycero-3-phosphoethanolamine + H+ + octadecanoate (n-C18:0)  (cytoplasm)
   Genes: H131_RS16455 or WP_010860268.1 or H131_RS07835

186. Lysophospholipase L2 (2-acylglycerophosphoethanolamine, n-C18:1), EC 3.1.1.5
   2-Acyl-sn-glycero-3-phosphoethanolamine (n-C18:1) + H2O → sn-Glycero-3-phosphoethanolamine + H+ + octadecenoate (n-C18:1)  (cytoplasm)
   Genes: WP_010860268.1 or H131_RS16455 or H131_RS07835

187. Lysophospholipase L2 (2-acylglycerophosphoglycerol, n-C12:0), EC 3.1.1.5
   2-Acyl-sn-glycero-3-phosphoglycerol (n-C12:0) + H2O → laurate + Glycerophosphoglycerol + H+  (cytoplasm)
   Genes: WP_010860268.1 or H131_RS16455 or H131_RS07835

188. Lysophospholipase L2 (2-acylglycerophosphoglycerol, n-C14:0), EC 3.1.1.5
   2-Acyl-sn-glycero-3-phosphoglycerol (n-C14:0) + H2O → Glycerophosphoglycerol + H+ + tetradecanoate (n-C14:0)  (cytoplasm)
   Genes: WP_010860268.1 or H131_RS16455 or H131_RS07835

189. Lysophospholipase L2 (2-acylglycerophosphoglycerol, n-C14:1), EC 3.1.1.5
   2-Acyl-sn-glycero-3-phosphoglycerol (n-C14:1) + H2O → Glycerophosphoglycerol + H+ + tetradecenoate (n-C14:1)  (cytoplasm)
   Genes: H131_RS07835 or WP_010860268.1 or H131_RS16455

190. Lysophospholipase L2 (2-acylglycerophosphoglycerol, n-C16:0), EC 3.1.1.5
   2-Acyl-sn-glycero-3-phosphoglycerol (n-C16:0) + H2O → Glycerophosphoglycerol + H+ + Hexadecanoate (n-C16:0)  (cytoplasm)
   Genes: H131_RS16455 or WP_010860268.1 or H131_RS07835

191. Lysophospholipase L2 (2-acylglycerophosphoglycerol, n-C16:1), EC 3.1.1.5
   2-Acyl-sn-glycero-3-phosphoglycerol (n-C16:1) + H2O → Glycerophosphoglycerol + H+ + Hexadecenoate (n-C16:1)  (cytoplasm)
   Genes: WP_010860268.1 or H131_RS16455 or H131_RS07835

192. Lysophospholipase L2 (2-acylglycerophosphoglycerol, n-C18:0), EC 3.1.1.5
   2-Acyl-sn-glycero-3-phosphoglycerol (n-C18:0) + H2O → Glycerophosphoglycerol + H+ + octadecanoate (n-C18:0)  (cytoplasm)
   Genes: H131_RS07835 or H131_RS16455 or WP_010860268.1

193. Lysophospholipase L2 (2-acylglycerophosphoglycerol, n-C18:1), EC 3.1.1.5
   2-Acyl-sn-glycero-3-phosphoglycerol (n-C18:1) + H2O → Glycerophosphoglycerol + H+ + octadecenoate (n-C18:1)  (cytoplasm)
   Genes: H131_RS07835 or H131_RS16455 or WP_010860268.1

194. CTP:N-methylethanolamine-phosphate cytidylyltransferase
   N-methylethanolaminium phosphate(1-) + CTP + H+ ⇌ CDP-N-methylethanolamine + Diphosphate  (cytoplasm)
   Genes: WP_010860632.1 or H131_RS18410

195. Phosphoethanolamine Cytidyltransferase, EC 2.7.7.14
   CTP + O-phosphonatoethanaminium(1-) + H+ → CDP-ethanolamine(1-) + Diphosphate  (cytoplasm)
   Genes: H131_RS14630

196. Alkyl Acylglycerol Phosphoethanolamine Transferase
   1-alkyl 2-acylglycerol + CDP-ethanolamine(1-) + H+ → 1-alkyl 2-acylglycerol 3-phosphoethanolamine + CMP + H2O  (cytoplasm)
   Genes: WP_010858331.1 or H131_RS06695